# Phenylalanine metabolism - Escherichia coli clone D i2
KEGG pathway eld00360
Organism: Escherichia coli clone D i2 (Prokaryotes > Bacteria > Enterobacteria > Escherichia)
The steps and any description are KEGG's general ones. This genome's genes are matched to them by orthology.
Class: Metabolism > Amino acid metabolism

Reactions:
* Phenyllactate <=> Phenylpyruvate. Phenyllactate + NAD+ <=> Phenylpyruvate + NADH + H+ (R01370, EC 1.1.1.237). Catalysed by hydroxycarboxylate dehydrogenase B: ybiC (i02_0850).
* Phenylpyruvate <=> L-Phenylalanine. L-Phenylalanine + 2-Oxoglutarate <=> Phenylpyruvate + L-Glutamate (R00694, EC 2.6.1.1, 2.6.1.57, 2.6.1.9). Catalysed by aspartate aminotransferase: aspC (i02_0979); histidinol-phosphate aminotransferase: hisC (i02_2348); aromatic-amino-acid transaminase: tyrB (i02_4616).
* D-Phenylalanine => Phenylpyruvate. D-Phenylalanine + H2O + Quinone <=> Phenylpyruvate + Ammonia + Hydroquinone (R01374, EC 1.4.5.1). Catalysed by D-amino-acid dehydrogenase: dadA (i02_1469).
* L-Phenylalanine => 2-Phenylacetamide. L-Phenylalanine + Oxygen <=> 2-Phenylacetamide + CO2 (R00698, EC 1.11.1.21). Catalysed by catalase-peroxidase: katG (i02_4492).
* Phenyllactate <=> Phenylpyruvate. Phenyllactate + NADP+ <=> Phenylpyruvate + NADPH + H+ (R01371, EC 1.1.1.237). Catalysed by hydroxycarboxylate dehydrogenase B: ybiC.

Compounds on the reference map, across all species:
Pyruvate; Acetyl-CoA; Succinate; L-Phenylalanine; L-Tyrosine; Acetaldehyde; Succinyl-CoA; Fumarate; Phenylpyruvate; trans-Cinnamate; Benzoyl-CoA; Phenylacetyl-CoA; 2-Hydroxy-2,4-pentadienoate; Phenylacetaldehyde; 4-Hydroxyphenylacetate; 3-(2-Hydroxyphenyl)propanoate; trans-2-Hydroxycinnamate; alpha-Oxo-benzeneacetic acid; 3-Oxoadipyl-CoA; D-Phenylalanine; 2-Phenylacetamide; 2-Hydroxy-3-phenylpropenoate; N-Acetyl-L-phenylalanine; 4-Hydroxy-2-oxopentanoate; 3-(2,3-Dihydroxyphenyl)propanoate; Phenylacetylglutamine; 2-Hydroxy-6-oxonona-2,4-diene-1,9-dioate; Phenethylamine; 3-Hydroxyphenylacetate; Phenylacetylglycine; Phenyllactate; Phenylpropanoate; 2-Hydroxyphenylacetate; Phenylethyl alcohol; 2,6-Dihydroxyphenylacetate; Phenylacetic acid; 3-(3-Hydroxyphenyl)propanoic acid; cis-3-(Carboxy-ethyl)-3,5-cyclo-hexadiene-1,2-diol; trans-3-Hydroxycinnamate; cis-3-(3-Carboxyethenyl)-3,5-cyclohexadiene-1,2-diol; trans-2,3-Dihydroxycinnamate; 2-Hydroxy-6-ketononatrienedioate; 5-Carboxy-2-pentenoyl-CoA; (3S)-3-Hydroxyadipyl-CoA; Phenylglyoxylyl-CoA; 3-Oxo-5,6-dehydrosuberyl-CoA; 3-Oxo-5,6-dehydrosuberyl-CoA semialdehyde; 2-Oxepin-2(3H)-ylideneacetyl-CoA; 2-(1,2-Epoxy-1,2-dihydrophenyl)acetyl-CoA

Related pathways:
* Glycolysis / Gluconeogenesis; Citrate cycle (TCA cycle); Tyrosine metabolism; Benzoate degradation; Phenylalanine, tyrosine and tryptophan biosynthesis
